One subsystem of Lactobacillus plantarum strain Nizo2258 (Tjmoutinho/Lactobacillus), a genome-scale metabolic model of Lactiplantibacillus plantarum: 15 reactions and 17 genes.
The model file names no subsystems; reactions are grouped by the subsystem or pathway that their identifiers have in BiGG, VMH, KEGG or MetaCyc, so a group may be only a fragment of its pathway.

1. N-Acetylneuraminate pyruvate-lyase (N-acetyl-D-mannosamine-forming), EC 2.7.1.59, 4.1.3.3, 4.2.1.66
   Neu5Ac ⇌ Pyruvate + N-Acetyl-D-mannosamine  (cytosol)
   Genes: 1590_._233_._peg_._2048 or 1590_._233_._peg_._2048

2. ATP:N-acyl-D-mannosamine 6-phosphotransferase, EC 2.7.1.60
   ATP + N-Acetyl-D-mannosamine ⇌ ADP + H+ + N-Acetylmannosamine 6-phosphate  (cytosol)
   Genes: 1590_._233_._peg_._2047 or 1590_._233_._peg_._844

3. N-Acetyl-D-glucosamine 6-phosphate 2-epimerase, EC 5.1.3.9
   N-Acetyl-D-glucosamine 6-phosphate ⇌ N-Acetylmannosamine 6-phosphate  (cytosol)
   Genes: 1590_._233_._peg_._3103

4. CDP-3,6-dideoxy-D-glucose 2-epimerase, EC 5.1.3.10
   CDPparatose ⇌ CDPtyvelose  (cytosol)
   Genes: 1590_._233_._peg_._2990

5. N-Acetyl-D-glucosamine-6-phosphate amidohydrolase, EC 3.5.1.25
   H2O + N-Acetyl-D-glucosamine 6-phosphate ⇌ Acetate + D-Glucosamine phosphate  (cytosol)
   Genes: 1590_._233_._peg_._1457

6. D-glucosamine-6-phosphate aminohydrolase (ketol isomerizing), EC 3.5.99.6
   H2O + D-Glucosamine phosphate → NH3 + D-fructose-6-phosphate  (cytosol)
   Genes: 1590_._233_._peg_._1344

7. D-Glucosamine 1-phosphate 1,6-phosphomutase, EC 5.4.2.10
   D-Glucosamine1-phosphate ⇌ D-Glucosamine phosphate  (cytosol)
   Genes: 1590_._233_._peg_._1123

8. UDP-N-acetylmuramate:NADP+ oxidoreductase, EC 1.1.1.158, 1.3.1.98
   NADP + UDP-MurNAc ⇌ NADPH + H+ + UDP-N-acetylglucosamine enolpyruvate  (cytosol)
   Genes: 1590_._233_._peg_._1117

9. Phosphoenolpyruvate:UDP-N-acetyl-D-glucosamine 1-carboxyvinyl-transferase, EC 2.5.1.7
   UDP-N-acetylglucosamine + Phosphoenolpyruvate ⇌ Phosphate + UDP-N-acetylglucosamine enolpyruvate  (cytosol)
   Genes: 1590_._233_._peg_._203 or 1590_._233_._peg_._465

10. Acetyl-CoA:D-glucosamine-1-phosphate N-acetyltransferase, EC 2.3.1.157
   Acetyl-CoA + D-Glucosamine1-phosphate → CoA + H+ + N-Acetyl-D-glucosamine1-phosphate  (cytosol)
   Genes: 1590_._233_._peg_._482 and 1590_._233_._peg_._482

11. UTP:N-acetyl-alpha-D-glucosamine-1-phosphate uridylyltransferase, EC 2.7.7.23
   UTP + N-Acetyl-D-glucosamine1-phosphate ⇌ PPi + UDP-N-acetylglucosamine  (cytosol)
   Genes: (1590_._233_._peg_._482 and 1590_._233_._peg_._482) or 1590_._233_._peg_._2542

12. UDP-N-acetyl-D-glucosamine 2-epimerase, EC 3.2.1.183, 5.1.3.14
   H2O + UDP-N-acetylglucosamine → UDP + N-Acetyl-D-mannosamine  (cytosol)
   Genes: 1590_._233_._peg_._2990

13. UDP-N-acetyl-D-glucosamine 4-epimerase, EC 5.1.3.2, 5.1.3.7
   UDP-N-acetylglucosamine ⇌ UDP-N-acetyl-D-galactosamine  (cytosol)
   Genes: 1590_._233_._peg_._1028 or 1590_._233_._peg_._519 or 1590_._233_._peg_._673

14. UDP-N-acetyl-D-glucosamine 2-epimerase, EC 5.1.3.14
   UDP-N-acetylglucosamine ⇌ UDP-N-acetyl-D-mannosamine  (cytosol)
   Genes: 1590_._233_._peg_._2990

15. ATP:D-galacturonate 1-phosphotransferase, EC 2.7.1.44
   ATP + D-Galacturonate ⇌ ADP + H+ + D-Galacturonate 1-phosphate  (cytosol)
   Genes: 1590_._233_._peg_._1773

Subsystem: Amino sugar and nucleotide sugar metabolism